One subsystem of Caccosoma_faecigallinarum_corn_gapFilled_adapted (ParkinsonLab/Chicken_microbiome), a genome-scale metabolic model of an organism or community that the file does not name: 3 reactions and 1 gene.

- NADP + Hydrouracil ⇌ H+ + NADPH + Uracil in the cytosol. 5,6-Dihydrouracil:NADP+ oxidoreductase (EC 1.3.1.2), encoded by k141_212_6590_7918.
- NADP + Dihydrothymine ⇌ H+ + NADPH + Thymine in the cytosol. 5,6-Dihydrothymine:NADP+ oxidoreductase (EC 1.3.1.2), encoded by k141_212_6590_7918.
- H+ + NADPH + 5-FU ⇌ NADP + 5-Fluorodihydrouracil in the cytosol. 5,6-dihydro-5-fluorouracil:NADP+ 5-oxidoreductase (EC 1.3.1.2), encoded by k141_212_6590_7918.

Subsystem: thymine degradation